47886.11 (emmamglass/ProbioticsAndWomensHealth): Porphyrin and chlorophyll metabolism
Organism: Pseudomonas luteola
49 reactions and 66 genes.
The model file names no subsystems; reactions are grouped by the subsystem or pathway that their identifiers have in BiGG, VMH, KEGG or MetaCyc, so a group may be only a fragment of its pathway.
The model names genes by KEGG entries, such as bpl:BURPS1106A_1037. These are probably homologs, not this organism's own genes.

1. CobT, EC 2.4.2.21
   Nicotinate ribonucleotide + Dimethylbenzimidazole <=> Niacin + alpha-Ribazole 5'-phosphate + H+  (cytosol)
   Genes: haxi:HAALTHF_42550n or bpl:BURPS1106A_1037 or plul:FOB45_13320

2. alpha-ribazole 5-phosphate phosphatase, EC 3.1.3.73
   H2O + alpha-Ribazole 5'-phosphate => alpha-Ribazole + Phosphate  (cytosol)
   Genes: plul:FOB45_13325

3. Cobs, EC 2.7.8.26
   alpha-Ribazole + Adenosylcobinamide-GDP <=> H+ + GMP + Calomide  (cytosol)
   Genes: plul:FOB45_13330

4. Atp:Cob(I)Alamin Co-Beta-Adenosyltransferase, EC 2.5.1.17
   Cbl + ATP <=> Calomide + Triphosphate  (cytosol)
   Genes: plul:FOB45_13285 or plul:FOB45_10455 or tto:Thethe_02117

5. ATP:cobinamide Cobeta-adenosyltransferase, EC 2.5.1.17
   Cobinamide + ATP <=> Triphosphate + Adenosyl cobinamide  (cytosol)
   Genes: plul:FOB45_13285 or plul:FOB45_10455 or tto:Thethe_02117

6. ATP:cob(I)yrinic acid-a,c-diamide Cobeta-adenosyltransferase, EC 2.5.1.17
   Cob(I)yrinate diamide + ATP <=> Adenosyl cobyrinate diamide + Triphosphate  (cytosol)
   Genes: plul:FOB45_13285 or plul:FOB45_10455 or tto:Thethe_02117

7. adenosylcobyric acid synthase (glutamine-hydrolysing), EC 6.3.5.10
   Adenosyl cobyrinate diamide + 4 H2O + 4 ATP + 4 L-Glutamine <=> Adenosylcobyric acid + 4 ADP + 4 Phosphate + 4 L-Glutamate + 4 H+  (cytosol)
   Genes: plul:FOB45_13310

8. Cobyrinate:L-Glutamine Amido-Ligase (Adp-Forming), EC 6.3.5.11
   Cobyrinate + 2 H2O + 2 ATP + 2 L-Glutamine <=> Cob(II)yrinate diamide + 2 ADP + 2 Phosphate + 2 L-Glutamate + 2 H+  (cytosol)
   Genes: plul:FOB45_13290

9. rxn06887, EC 6.3.5.9
   Hydrogenobyrinate + 2 H2O + 2 ATP + 2 L-Glutamine <=> Hydrogenobyrinate diamide + 2 ADP + 2 Phosphate + 2 L-Glutamate + 2 H+  (cytosol)
   Genes: plul:FOB45_13290

10. Hydrogenobyrinic-Acid-A,C-Diamide:Cobalt Cobalt-Ligase (Adp-Forming), EC 6.6.1.2
   Co2+ + H2O + ATP + Hydrogenobyrinate diamide <=> ADP + Phosphate + 5 H+ + Cob(II)yrinate diamide  (cytosol)
   Genes: plul:FOB45_16675 or mdn:JT25_023265 or plul:FOB45_02295

11. Adenosylcobinamide-Phosphate Synthase, EC 6.3.1.10
   (R)-1-Aminopropan-2-yl phosphate + ATP + Adenosylcobyric acid <=> Adenosyl cobinamide phosphate + ADP + Phosphate + H+  (cytosol)
   Genes: plul:FOB45_13305 or plul:FOB45_13300 or bct:GEM_0981 or thv:ADU37_CDS17790

12. rxn04413, EC 2.7.1.156
   GTP + Adenosyl cobinamide <=> GDP + H+ + Adenosyl cobinamide phosphate  (cytosol)
   Genes: plul:FOB45_13315

13. Adenosyl cobinamide phosphate guanyltransferase, EC 2.7.7.62
   GTP + Adenosyl cobinamide phosphate <=> Adenosylcobinamide-GDP + PPi  (cytosol)
   Genes: plul:FOB45_13315

14. Adenosyl cobinamide kinase, EC 2.7.1.156
   Adenosyl cobinamide + ATP <=> Adenosyl cobinamide phosphate + ADP + H+  (cytosol)
   Genes: plul:FOB45_13315

15. adenosylcobyric acid:(R)-1-aminopropan-2-ol ligase (ADP-forming), EC 6.3.1.10
   1-Aminopropan-2-ol + ATP + Adenosylcobyric acid <=> Adenosyl cobinamide + ADP + Phosphate + H+  (cytosol)
   Genes: plul:FOB45_13305 or plul:FOB45_13300 or bct:GEM_0981 or thv:ADU37_CDS17790

16. Ferroxidase, Iron Ii:Oxygen Oxidoreductase, EC 1.16.3.1
   4 Fe2+ + O2 + 4 H+ <=> 4 fe3 + 2 H2O  (cytosol)
   Genes: mmas:MYMAC_001868 or plul:FOB45_17920 or cck:Ccar_02240 or tii:DY252_07485 or plul:FOB45_12875 or plul:FOB45_09335 or dvn:HQ394_11640

17. 3-vinylbacteriochlorophyllide-a:ferredoxin oxidoreductase
   Chlorophyllide + Reducedferredoxin + 2 H+ <=> 2-deacetyl-2-vinyl bacteriochlorophyllide a + Oxidizedferredoxin  (cytosol)
   Genes: meti:DK427_17895

18. 3-hydroxyethylbacteriochlorophyllide-a:ferredoxin oxidoreductase
   2-devinyl-2-hydroxyethylchlorophyllide a + 2 H+ + Reducedferredoxin <=> 3-Hydroxyethylbacteriochlorophyllide a + Oxidizedferredoxin  (cytosol)
   Genes: meti:DK427_17895

19. RXN-10642, EC 4.1.1.37
   UroporphyrinogenI + 4 H+ => CoproporphyrinogenI + 4 CO2  (cytosol)
   Genes: plul:FOB45_21790

20. (S)-4-Amino-5-oxopentanoate 4,5-aminomutase, EC 5.4.3.8
   L-Glutamate1-semialdehyde <=> 5-Aminolevulinate  (cytosol)
   Genes: plul:FOB45_24960 or plul:FOB45_21405 or mshg:MSG_04342

21. 5-Aminolevulinate hydro-lyase(adding 5-aminolevulinate and, EC 4.2.1.24
   2 5-Aminolevulinate => Porphobilinogen + 2 H2O + H+  (cytosol)
   Genes: brad:BF49_6537 or plul:FOB45_23550

22. (4-[2-carboxyethyl]-3-[carboxymethyl]pyrrol-2-yl)methyltransferase (hydrolysing), EC 2.5.1.61, 4.3.1.8
   H2O + 4 Porphobilinogen => 4 NH3 + Hydroxymethylbilane  (cytosol)
   Genes: plul:FOB45_24300

23. Hydroxymethylbilane hydro-lyase(cyclizing), EC 4.2.1.75
   Hydroxymethylbilane <=> H2O + UroporphyrinogenIII  (cytosol)
   Genes: plul:FOB45_24295

24. Uroporphyrinogen Methyltransferase, EC 2.1.1.107
   UroporphyrinogenIII + 2 S-Adenosyl-L-methionine <=> 2 S-Adenosyl-homocysteine + H+ + Precorrin 2  (cytosol)
   Genes: plul:FOB45_24290 or plul:FOB45_13755 or fmy:HO273_02705 or plul:FOB45_12010

25. S-Adenosyl-L-methionine:precorrin-4 C20-methyltransferase, EC 2.1.1.130
   Precorrin 2 + S-Adenosyl-L-methionine <=> Precorrin 3A + S-Adenosyl-homocysteine + H+  (cytosol)
   Genes: paee:R70331_09290 or plul:FOB45_16710

26. S-adenosyl-L-methionine:cobalt-factor-II C20-methyltransferase, EC 2.1.1.151
   Cobalt-precorrin 2 + S-Adenosyl-L-methionine <=> Cobalt-factor III + S-Adenosyl-homocysteine + H+  (cytosol)
   Genes: paee:R70331_09290 or plul:FOB45_16710

27. S-Adenosyl-L-Methionine:Cobalt-Precorrin-5B (C1)-Methyltransferase, EC 2.1.1.195
   Cobalt-precorrin 5B + S-Adenosyl-L-methionine <=> Cobalt-precorrin 6 + S-Adenosyl-homocysteine + H+  (cytosol)
   Genes: fpr:FP2_02770 or pth:PTH_0951 or plul:FOB45_16730 or fpa:FPR_29210

28. Magnesium Protoporphyrin Ix Methyltransferase, EC 2.1.1.11
   S-Adenosyl-L-methionine + H+ + Mg-protoporphyrin IX <=> Mg-Protoporphyrin IX 13-monomethyl ester + S-Adenosyl-homocysteine  (cytosol)
   Genes: rbn:RBXJA2T_09542

29. S-Adenosyl-L-methionine:precorrin-3B C17-methyltransferase, EC 2.1.1.131
   Precorrin 3B + S-Adenosyl-L-methionine <=> Precorrin 4 + S-Adenosyl-homocysteine + 2 H+  (cytosol)
   Genes: plul:FOB45_16720

30. precorrin-3B C17-methyltransferase, EC 2.1.1.131
   Cobalt-precorrin 3 + S-Adenosyl-L-methionine <=> Cobalt-precorrin 4 + S-Adenosyl-homocysteine + H+  (cytosol)
   Genes: plul:FOB45_16720

31. Precorrin 5 <=> Precorrin 6X, EC 2.1.1.152
   Precorrin 5 + H2O + S-Adenosyl-L-methionine <=> Precorrin 6A + S-Adenosyl-homocysteine + Acetate + 2 H+  (cytosol)
   Genes: mbry:B1812_16085

32. S-adenosyl-L-methionine:precorrin-4 C11 methyltransferase, EC 2.1.1.133
   S-Adenosyl-L-methionine + Precorrin 4 <=> Precorrin 5 + S-Adenosyl-homocysteine + H+  (cytosol)
   Genes: plul:FOB45_16725

33. Precorrin-4 C11-Methyltransferase, EC 2.1.1.133
   S-Adenosyl-L-methionine + Cobalt-precorrin 4 <=> S-Adenosyl-homocysteine + Cobalt-precorrin 5  (cytosol)
   Genes: plul:FOB45_16725

34. S-Adenosyl-L-Methionine:1-Precorrin-6Y C5,15-Methyltransferase (C-12-Decarboxylating), EC 2.1.1.132
   Precorrin 6B + 2 S-Adenosyl-L-methionine <=> Precorrin 8 + CO2 + 2 S-Adenosyl-homocysteine + 2 H+  (cytosol)
   Genes: plul:FOB45_16705

35. Precorrin 8X 11,12-methylmutase, EC 5.4.1.2, 5.4.99.61
   Precorrin 8 + 3 H+ <=> Hydrogenobyrinate  (cytosol)
   Genes: syn:sll0794 or plul:FOB45_16700

36. Cobalt-Precorrin5A Hydrolase, EC 3.7.1.12
   Cobalt-precorrin 5 + H2O <=> H+ + Acetaldehyde + Cobalt-precorrin 5B  (cytosol)
   Genes: plul:FOB45_16715

37. precorrin-6Y:NADP+ oxidoreductase, EC 1.3.1.54
   Precorrin 6B + NADP <=> Precorrin 6A + NADPH + H+  (cytosol)
   Genes: plul:FOB45_16735

38. precorrin-6A reductase, EC 1.3.1.54
   NADPH + 2 H+ + Cobalt-precorrin 6 <=> Cobalt-precorrin 6B + NADP  (cytosol)
   Genes: plul:FOB45_16735

39. S-Adenosyl-L-methionine:uroporphyrin-III C-methyltransferase, EC 1.3.1.76
   NAD + Precorrin 2 <=> NADH + 2 H+ + Sirohydrochlorin  (cytosol)
   Genes: plul:FOB45_13755 or fmy:HO273_02705

40. Anaerobic Cobalt Chelatase, EC 4.99.1.3
   Sirohydrochlorin + Co2+ <=> 2 H+ + Cobalt-precorrin 2  (cytosol)
   Genes: kal:KALB_1452 or plul:FOB45_16695

41. Sirohydrochlorin Ferrochelatase, EC 4.99.1.4
   Sirohydrochlorin + Fe2+ <=> Siroheme + 2 H+  (cytosol)
   Genes: plul:FOB45_13755 or fmy:HO273_02705

42. Uroporphyrinogen Iii Decarboxylase, EC 4.1.1.37
   4 H+ + UroporphyrinogenIII => 4 CO2 + CoproporphyrinogenIII  (cytosol)
   Genes: plul:FOB45_21790

43. Coproporphyrinogen Iii Oxidase, EC 1.3.3.3
   CoproporphyrinogenIII + O2 + 2 H+ => ProtoporphyrinogenIX + 2 H2O + 2 CO2  (cytosol)
   Genes: plul:FOB45_25155

44. Coproporphyrinogen-Iii:S-Adenosyl-L-Methionine Oxidoreductase(Decarboxylating), EC 1.3.98.3, 1.3.99.22
   2 S-Adenosyl-L-methionine + CoproporphyrinogenIII <=> 2 CO2 + 2 L-Methionine + ProtoporphyrinogenIX + 2 5'-Deoxyadenosine  (cytosol)
   Genes: plul:FOB45_12985 or cap:CLDAP_23350 or mox:DAMO_2121

45. Protoporphyrinogen Oxidase (Ppox), EC 1.3.3.4
   3 O2 + 2 ProtoporphyrinogenIX <=> 6 H2O + 2 Protoporphyrin  (cytosol)
   Genes: alo:CRK59489

46. Magnesium-protoporphyrin IX chelatase, EC 6.6.1.1
   Mg + Protoporphyrin + H2O + ATP <=> Mg-protoporphyrin IX + ADP + Phosphate + 3 H+  (cytosol)
   Genes: hahe:ENC22_28375 or plul:FOB45_16670 or thaa:CFI11_23500 or mka:MK0192

47. FCLT, EC 4.99.1.1
   Protoporphyrin + Fe2+ <=> Heme + 2 H+  (cytosol)
   Genes: plul:FOB45_08950

48. Heme O Biosynthesis, EC 2.5.1.-
   H2O + Heme + Farnesyldiphosphate <=> hemeO + PPi + H+  (cytosol)
   Genes: plul:FOB45_18690

49. precorrin-8X methylmutase, EC 5.4.1.2, 5.4.99.60
   Cobalt-precorrin 8 <=> H+ + Cobyrinate  (cytosol)
   Genes: syn:sll0794 or plul:FOB45_16700

Genes: haxi:HAALTHF_42550n, bpl:BURPS1106A_1037, plul:FOB45_13320, plul:FOB45_25155, brad:BF49_6537, plul:FOB45_23550, plul:FOB45_13290, paee:R70331_09290, plul:FOB45_16710, fpr:FP2_02770, pth:PTH_0951, plul:FOB45_16730, fpa:FPR_29210, hahe:ENC22_28375, plul:FOB45_16670, thaa:CFI11_23500, mka:MK0192, mmas:MYMAC_001868, plul:FOB45_17920, cck:Ccar_02240, tii:DY252_07485, plul:FOB45_12875, plul:FOB45_09335, dvn:HQ394_11640, meti:DK427_17895, plul:FOB45_08950, plul:FOB45_16675, mdn:JT25_023265, plul:FOB45_02295, plul:FOB45_24290, plul:FOB45_13755, fmy:HO273_02705, plul:FOB45_12010, plul:FOB45_13310, plul:FOB45_24295, plul:FOB45_13305, plul:FOB45_13300, bct:GEM_0981, thv:ADU37_CDS17790, plul:FOB45_13285, plul:FOB45_10455, tto:Thethe_02117, plul:FOB45_12985, cap:CLDAP_23350, mox:DAMO_2121, plul:FOB45_13330, plul:FOB45_21790, plul:FOB45_24960, plul:FOB45_21405, mshg:MSG_04342, rbn:RBXJA2T_09542, plul:FOB45_16715, kal:KALB_1452, plul:FOB45_16695, plul:FOB45_16720, alo:CRK59489, plul:FOB45_18690, plul:FOB45_13325, plul:FOB45_13315, mbry:B1812_16085, syn:sll0794, plul:FOB45_16700, plul:FOB45_16735, plul:FOB45_24300, plul:FOB45_16725, plul:FOB45_16705